Gut microbiome atlas model msp_0681, a genome-scale metabolic model of Prevotella sp. CAG:617 (metagenomic species pangenome msp_0681): subsystems with one or two reactions
The model file names no subsystems; reactions are grouped by the subsystem or pathway that their identifiers have in BiGG, VMH, KEGG or MetaCyc, so a group may be only a fragment of its pathway.

(aminomethyl)phosphonate degradation
- H2O + PPi => 2 Phosphate + 2 H+ in the cytosol. Pyrophosphate phosphohydrolase (EC 3.6.1.1), no gene assigned.

pyruvate fermentation to acetate and lactate I
- NAD + CoA + Pyruvate => NADH + CO2 + Acetyl-CoA in the cytosol. pyruvate:NAD+ 2-oxidoreductase (CoA-acetylating) (EC 1.2.4.1, 1.8.1.4, 2.3.1.12, 1.2.1.51), no gene assigned.

Taurine and hypotaurine metabolism
- Phosphate + Acetyl-CoA + H+ <=> CoA + Acetylphosphate in the cytosol. Acetyl-CoA:orthophosphate acetyltransferase (EC 2.3.1.8), no gene assigned.
- ADP + Acetylphosphate => ATP + Acetate + H+ in the cytosol. ATP:acetate phosphotransferase (EC 2.7.2.1, 2.7.2.15), no gene assigned.

superoxide radicals degradation
- 2 O2- => O2 + H2O2 in the cytosol. Superoxide:superoxide oxidoreductase (EC 1.15.1.1), no gene assigned.

glucose and glucose-1-phosphate degradation
- H2O + Glucose-1-phosphate => Phosphate + D-Glucose + H+ in the cytosol. D-Glucose-1-phosphate phosphohydrolase (EC 3.1.3.10), no gene assigned.

D-Alanine metabolism
- L-Alanine <=> D-Alanine in the cytosol. L-Alanine racemase (EC 5.1.1.1), no gene assigned.
- ATP + 2 D-Alanine => ADP + Phosphate + H+ + Ala-Ala in the cytosol. D-AlanineD-Alanine ligase (ADP-forming) (EC 6.3.2.4), no gene assigned.

Synthesis and degradation of ketone bodies
- HMG-CoA <=> Acetyl-CoA + Acetoacetate in the cytosol. (S)-3-Hydroxy-3-methylglutaryl-CoA acetoacetate-lyase (EC 4.1.3.4), no gene assigned.
- Succinyl-CoA + Acetoacetate <=> Succinate + Acetoacetyl-CoA in the cytosol. Succinyl-CoA:3-oxo-acid CoA-transferase (EC 2.8.3.5), no gene assigned.

superpathway of chorismate metabolism
- H2O + GTP => Formate + H+ + 7,8-Dihydroneopterin 3'-triphosphate in the cytosol. GTP 7,8-8,9-dihydrolase (EC 3.5.4.16), no gene assigned.

S-methyl-5-thio-alpha-D-ribose 1-phosphate degradation II
- MTTL + O-Acetyl-L-homoserine => Acetate + L-Methionine + H+ in the cytosol. O-Acetyl-L-homoserine acetate-lyase (adding methanethiol) (EC 2.5.1.49, 4.2.99.10), no gene assigned.

sorbitol biosynthesis II
- D-Glucose + D-Fructose => Gluconolactone + Sorbitol in the cytosol. D-Glucose:D-fructose oxidoreductase (EC 1.1.99.28), no gene assigned.

choline-O-sulfate degradation
- H2O + Choline sulfate => Sulfate + H+ + Choline in the cytosol. Choline sulfate sulfohydrolase (EC 3.1.6.6), no gene assigned.

Carbon fixation in photosynthetic organisms
- D-fructose-6-phosphate + Glyceraldehyde3-phosphate <=> D-Xylulose5-phosphate + D-Erythrose4-phosphate in the cytosol. D-Fructose 6-phosphate:D-glyceraldehyde-3-phosphate glycolaldehyde (EC 2.2.1.1), no gene assigned.
- Sedoheptulose 1,7-bisphosphate <=> Glycerone-phosphate + D-Erythrose4-phosphate in the cytosol. Sedoheptulose 1,7-bisphosphate D-glyceraldehyde-3-phosphate-lyase (EC 4.1.2.13), no gene assigned.

Fatty acid elongation
- CoA + 3-Oxohexanoyl-CoA => Acetyl-CoA + Butyryl-CoA in the cytosol. Acetyl-CoA:acetyl-CoA C-acetyltransferase (EC 2.3.1.9, 2.3.1.16), no gene assigned.
- NADPH + H+ + 3-Oxoacyl-CoA => NADP + (R)-3-Hydroxyacyl-CoA in the cytosol. (3R)-3-Hydroxyacyl-CoA:NADP+ oxidoreductase (EC 1.1.1.36), no gene assigned.

Lysine degradation
- Butyryl-CoA + Acetoacetate <=> Butyrate + Acetoacetyl-CoA in the cytosol. Butanoyl-CoA:acetoacetate CoA-transferase (EC 2.8.3.9), no gene assigned.
- Glycine + 4-Trimethylammoniobutanal <=> 3-Hydroxy-N6,N6,N6-trimethyl-L-lysine in the cytosol. 5,10-Methylenetetrahydrofolate:glycine hydroxymethyltransferase (EC 2.1.2.1, 4.1.2.-), no gene assigned.

superpathway of (Kdo)2-lipid A biosynthesis
- D-Arabinose5-phosphate <=> D-Ribulose5-phosphate in the cytosol. D-Arabinose-5-phosphate ketol-isomerase (EC 5.3.1.13), no gene assigned.

succinoglycan biosynthesis
- UDP-galactose + Undecaprenylphosphate <=> UMP + alpha-D-Galactosyl-diphosphoundecaprenol in the cytosol. UDP galactose:undecaprenyl-phosphate galactose phosphotransferase (EC 2.7.8.6), no gene assigned.

4-hydroxyphenylacetate degradation
- 4-Hydroxy-2-ketopimelate <=> Pyruvate + 4-Oxobutanoate in the cytosol. 4-hydroxy-2-oxo-heptandioate succinate semialdehyde-lyase (EC 4.1.2.-), no gene assigned.

L-idonate degradation
- NADH + H+ + 5-Dehydrogluconate => NAD + GLCN in the cytosol. D-Gluconate:NAD+ 5-oxidoreductase (EC 1.1.1.69), no gene assigned.
- NADPH + H+ + 5-Dehydrogluconate => NADP + GLCN in the cytosol. D-Gluconate:NADP+ 5-oxidoreductase (EC 1.1.1.69), no gene assigned.

sedoheptulose bisphosphate bypass
- ATP + Sedoheptulose7-phosphate => ADP + Sedoheptulose 1,7-bisphosphate in the cytosol. ATP:Sedoheptulose 7-phosphate 1-phosphotransferase (EC 2.7.1.11), no gene assigned.

L-lysine biosynthesis I
- Pyruvate + L-Aspartate4-semialdehyde => 2 H2O + H+ + Dihydrodipicolinate in the cytosol. L-Aspartate-4-semialdehyde hydro-lyase (adding pyruvate and (EC 4.2.1.52), no gene assigned.

Tropane, piperidine and pyridine alkaloid biosynthesis
- NADPH + H+ + Tropinone => NADP + Tropine in the cytosol. pseudotropine:NADP+ 3-oxidoreductase (EC 1.1.1.206, 1.1.1.236), no gene assigned.

superpathway of seleno-compound metabolism
- O-Acetyl-L-serine + Selenide <=> Acetate + H+ + Selenocysteine in the cytosol. O3-Acetyl-L-serine acetate-lyase (adding hydrogen sulfide) (EC 2.5.1.47), no gene assigned.

D-Arginine and D-ornithine metabolism
- H2O + NADP + 2,4-Diaminopentanoate <=> NADPH + NH3 + H+ + 2-Amino-4-oxopentanoate in the cytosol. D-threo-2,4-diaminopentanoate:NADP+ oxidoreductase(phosphorylating) (EC 1.2.1.12, 1.4.1.12), no gene assigned.

enterobacterial common antigen biosynthesis
- 2-Oxoglutarate + dTDP-4-amino-4,6-dideoxy-D-galactose => L-Glutamate + dTDP-4-oxo-6-deoxy-D-glucose in the cytosol. dTDP-4-amino-4,6-dideoxy-D-galactose:2-oxoglutarate aminotransferase (EC 2.6.1.59, 2.6.1.33), no gene assigned.
- UDP-N-acetylglucosamine + Undecaprenylphosphate <=> UMP + Undecaprenyl diphospho N-acetyl-glucosamine in the cytosol. UDP-N-acetylglucosamine:undecaprenylphosphate N-acetylglucosamine -1-phosphate transferase (EC 2.7.8.33), no gene assigned.

lactose degradation II
- H2O + 3-Ketolactose => beta-D-Glucose + 3-Keto-beta-D-galactose in the cytosol. 3-Ketolactose galactohydrolase (EC 3.2.1.23), no gene assigned.

Phenylpropanoid biosynthesis
- H2O + beta-D-Glucosyl-2-coumarinate => D-Glucose + 2-Coumarinate in the cytosol. beta-D-Glucosyl-2-coumarinate glucohydrolase (EC 3.2.1.21), no gene assigned.
- S-Adenosyl-L-methionine + 5-Hydroxyferuloyl-CoA <=> S-Adenosyl-homocysteine + H+ + Sinapoyl-CoA in the cytosol. S-adenosyl-L-methionine:caffeoyl-CoA 3-O-methyltransferase (EC 2.1.1.104), no gene assigned.

Caprolactam degradation
- NADPH + H+ + 6-Oxohexanoate => NADP + 6-Hydroxyhexanoate in the cytosol. 6-Hydroxyhexanoate:NADP+ oxidoreductase (EC 1.1.1.2), no gene assigned.

Polycyclic aromatic hydrocarbon degradation
- NAD + Phthalate-4,5-cis-dihydrodiol => NADH + H+ + 4,5-Dihydroxyphthalate in the cytosol. cis-4,5-dihydroxycyclohexa-1(6),2-diene-1,2-dicarboxylate:NAD+ (EC 1.3.1.64), no gene assigned.

Styrene degradation
- H2O + Acrylamide => NH3 + Acrylate in the cytosol. AMID5 (EC 3.5.1.4), no gene assigned.
- NH3 + PACT => 2 H2O + H+ + Benzyl cyanide in the cytosol. phenylacetonitrile aminohydrolase (EC 3.5.5.1), no gene assigned.

poly(ribitol phosphate) wall teichoic acid biosynthesis I (B. subtilis)
- UDP-N-acetyl-D-mannosamine + Undecaprenyl diphospho N-acetyl-glucosamine <=> UDP + N-Acetyl-beta-D-mannosaminyl-1,4-N-acetyl-D- glucosaminyldiphosphoundecaprenol in the cytosol. UDP-N-acetyl-D-mannosamine:N-acetyl-beta-D- (EC 2.4.1.187), no gene assigned.

acetyl-CoA fermentation to butanoate II
- NADPH + H+ + Acetoacetyl-CoA => NADP + 3-Hydroxybutanoyl-CoA in the cytosol. (S)-3-Hydroxybutanoyl-CoA:NADP+ oxidoreductase (EC 1.1.1.157), no gene assigned.

Butirosin and neomycin biosynthesis
- NADH + FMN + H+ => NAD + FMNH2 in the cytosol. FMNH2:NAD+ oxidoreductase (EC 1.5.1.29), no gene assigned.
- NADPH + FMN + H+ => NADP + FMNH2 in the cytosol. FMNH2:NADP+ oxidoreductase (EC 1.5.1.29), no gene assigned.

Biosynthesis of ansamycins
- ribose-5-phosphate + Aminofructose 6-phosphate => Sedoheptulose7-phosphate + Iminoerythrose 4-phosphate in the cytosol. sedoheptulose-7-phosphate:D-glyceraldehyde-3-phosphate (EC 2.2.1.1), no gene assigned.

Metabolism of xenobiotics by cytochrome P450
- NADP + 1,2-Dihydronaphthalene-1,2-diol => NADPH + H+ + 1,2-Naphthalenediol in the cytosol. 1,2-Dihydronaphthalene-1,2-diol dehydrogenase (EC 1.3.1.20), no gene assigned.

Arachidonic acid metabolism
- 2 GSH + 5(S)-HPETE => H2O + Oxidized glutathione + 5-HETE in the cytosol. Glutathione: 5-HPETE oxidoreductase (EC 1.11.1.9), no gene assigned.
- 2 GSH + 15(S)-HPETE => H2O + Oxidized glutathione + 15(S)-HETE in the cytosol. Glutathione: 15-HPETE oxidoreductase (EC 1.11.1.9), no gene assigned.

colanic acid building blocks biosynthesis
- GDP-4-dehydro-D-rhamnose <=> GDP-4-keto-6-L-deoxygalactose in the cytosol. rxn04865 (EC 1.1.1.271), no gene assigned.

adenosylcobalamin biosynthesis II (aerobic)
- S-Adenosyl-homocysteine + H+ + Precorrin 2 => S-Adenosyl-L-methionine + Precorrin 1 in the cytosol. S-adenosyl-L-methionine:precorrin-1 C-methyltransferase (EC 2.1.1.107), no gene assigned.
- S-Adenosyl-homocysteine + H+ + Precorrin 1 => S-Adenosyl-L-methionine + UroporphyrinogenIII in the cytosol. S-adenosyl-L-methionine:uroporphyrinogen-III C-methyltransferase (EC 2.1.1.107), no gene assigned.

long-chain fatty acid activation
- ATP + CoA + H+ + Myristic acid => PPi + AMP + Myristoyl-CoA in the cytosol. fatty-acid--CoA ligase (tetradecanoate) (EC 6.2.1.3), no gene assigned.

N-Glycan biosynthesis
- GDP-mannose + Dolichyl phosphate <=> GDP + Dolichyl phosphate D-mannose in the cytosol. GDPmannose:dolichyl-phosphate O-beta-D-mannosyltransferase (EC 2.4.1.83), no gene assigned.

Glycosphingolipid biosynthesis - ganglio series
- H2O + GM2 => N-Acetyl-D-chondrosamine + GM3 in the cytosol. N-Acetyl-D-galactosaminyl-(N-acetylneuraminyl)-D-galactosyl-D- (EC 3.2.1.52), no gene assigned.

Penicillin and cephalosporin biosynthesis
- H2O + Penam => H+ + Penicilloic acid in the cytosol. Penicillin hydrolase (EC 3.5.2.6), no gene assigned.

UREA CYCLE
- 2 ATP + NH3 + H2CO3 => 2 ADP + Phosphate + H+ + Carbamoylphosphate in the cytosol. rxn07456 (EC 6.3.5.5), no gene assigned.

vancomycin resistance I
- H2O + Ala-Ala <=> 2 D-Alanine in the cytosol. D-Ala-D-Ala dipeptidase (EC 3.4.13.22, 3.4.17.14), no gene assigned.

Biosynthesis of unsaturated fatty acids
- NADPH + H+ + 3-Oxostearoyl-CoA => NADP + 3-Hydroxystearoyl-CoA in the cytosol. rxn07573 (EC 1.1.1.-), no gene assigned.

superpathway of cytosolic glycolysis (plants), pyruvate dehydrogenase and TCA cycle
- NAD + CoA + 2-Oxoglutarate => NADH + CO2 + Succinyl-CoA in the cytosol. 2-Oxogluterate dehydrogenase (EC 1.2.4.2, 1.8.1.4, 2.3.1.61), no gene assigned.

superpathway of fatty acid biosynthesis II (plant)
- NADH + H+ + (2E)-Hexadecenoyl-[acp] => NAD + Palmitoyl-ACP in the cytosol. enoyl-[acyl-carrier-protein] reductase (NADH) (n-C16:0) (EC 1.3.1.9), no gene assigned.
- H2O + Palmitoyl-ACP => H+ + Palmitate + ACP in the cytosol. fatty-acyl-ACP hydrolase (EC 3.1.2.14), no gene assigned.

palmitate biosynthesis I (animals and fungi)
- NADPH + H+ + (2E)-Hexadecenoyl-[acp] => NADP + Palmitoyl-ACP in the cytosol. enoyl-[acyl-carrier-protein] reductase (NADPH) (n-C16:0) (EC 1.3.1.10), no gene assigned.

superpathway of branched chain amino acid biosynthesis
- NADPH + H+ + 2-Aceto-2-hydroxybutanoate => NADP + 2,3-Dihydroxy-3-methylvalerate in the cytosol. ketol-acid reductoisomerase (2-Acetolactate) (EC 1.1.1.86), no gene assigned.

spermine and spermidine degradation I
- Acetyl-CoA + Spermidine => CoA + H+ + N1-Acetylspermidine in the cytosol. Spermidine acetyltransferase (EC 2.3.1.57), no gene assigned.

superpathway of phospholipid biosynthesis I (bacteria)
- Glycerol-3-phosphate + strcoa => CoA + 1-octadecanoyl-sn-glycerol 3-phosphate in the cytosol. stearoyl-glycerol-3-phosphate O-acyltransferase (EC 2.3.1.15), no gene assigned.

Flavone and flavonol biosynthesis
- H2O + Luteolin 7-O-[beta-D-glucuronosyl-(1->2)-beta-D-glucuronide]-4'-O-beta-D- glucuronide => Glucuronate + Luteolin 7-O-beta-D-diglucuronide in the cytosol. beta-D-glucuronoside glucuronosohydrolase (EC 3.2.1.31), no gene assigned.

1,5-anhydrofructose degradation
- NADPH + H+ + 1,5-Anhydro-D-fructose => NADP + 1,5-Anhydro-D-mannitol in the cytosol. 1,5-anhydro-D-mannitol:NADP+ oxidoreductase (EC 1.1.1.292), no gene assigned.

Phosphonate and phosphinate metabolism
- Acetyl-CoA + Demethylphosphinothricin <=> CoA + N-Adpt in the cytosol. acetyl-CoA:demethylphosphinothricin N-acetyltransferase (EC 2.3.1.-, 2.3.1.183), no gene assigned.

sulfide oxidation III (persulfide dioxygenase)
- H2O + O2 + S-Sulfanylglutathione => GSH + Sulfite in the cytosol. S-sulfanylglutathione:oxygen oxidoreductase (EC 1.13.11.18), no gene assigned.

ketogluconate metabolism
- NADP + L-Sorbosonate <=> NADPH + H+ + 2,5-diketo-D-gluconate in the cytosol. 2-dehydro-L-idonate:NADP+ 5-oxidoreductase (EC 1.1.1.274), no gene assigned.

ATP biosynthesis
- ADP [cytosol] + Phosphate [cytosol] + 4 H+ [extracellularC] => H2O [cytosol] + ATP [cytosol] + 3 H+ [cytosol]. ATP synthase (four protons for one ATP) (periplasm) (EC 3.6.3.14, 7.1.2.2), no gene assigned.

L-leucine degradation I
- ADP + Phosphate + Isovaleryl-CoA => ATP + CoA + Isovaleric acid in the cytosol. 4-Methyl-2-oxopentanoate:NAD+ oxidoreductase (EC 1.2.1.25), no gene assigned.